SRR9220303.asm1 (Gibbons-Lab/2021_microbiome_course_data): Nucleotides and nucleic acids
Organism: an organism or community that the file does not name
8 reactions and 3 genes.
The model file names no subsystems; reactions are grouped by the subsystem or pathway that their identifiers have in BiGG, VMH, KEGG or MetaCyc, so a group may be only a fragment of its pathway.

- GTP + NAD+ -> GDP + H+ + NADP+ in the cytosol. NAD kinase  GTP (EC 2.7.1.23), encoded by k141_75_49.
- DATP + NAD+ -> DADP + H+ + NADP+ in the cytosol. NAD kinase  dATP (EC 2.7.1.23), encoded by k141_75_49.
- DGTP + NAD+ -> DGDP + H+ + NADP+ in the cytosol. NAD kinase  dGTP (EC 2.7.1.23), encoded by k141_75_49.
- DCTP + NAD+ -> DCDP + H+ + NADP+ in the cytosol. NAD kinase  dCTP (EC 2.7.1.23), encoded by k141_75_49.
- DTTP + NAD+ -> DTDP + H+ + NADP+ in the cytosol. NAD kinase  dTTP (EC 2.7.1.23), encoded by k141_75_49.
- ATP + N2-Formyl-N1-(5-phospho-D-ribosyl)glycinamide + L-Glutamine + H2O -> ADP + 2-(Formamido)-N1-(5-phospho-D-ribosyl)acetamidine + L-Glutamate + 2 H+ + Phosphate in the cytosol. Phosphoribosylformylglycinamidine synthase (EC 6.3.5.3), encoded by k141_75_112.
- ATP + 2-(Formamido)-N1-(5-phospho-D-ribosyl)acetamidine -> ADP + 5-amino-1-(5-phospho-D-ribosyl)imidazole + H+ + Phosphate in the cytosol. Phosphoribosylaminoimidazole synthetase (EC 6.3.3.1), encoded by k141_75_129.
- 2 H2O + O2 + Urate -> Allantoin + CO2 + Hydrogen peroxide in the cytosol. Uricase (EC 1.7.3.3), no gene assigned.